Organism: Escherichia coli DORA_B_14
Category: Metabolite Pathway / Metabolic
Propagated by homology from SMP0641413

Summary:
Phospholipids are membrane components in E. coli. The major phospholipids of E. coli are phosphatidylethanolamine, phosphatidylglycerol, and cardiolipin. All phospholipids contain sn-glycerol-3-phosphate esterified with fatty acids at the sn-1 and sn-2 positions. The reaction starts from a glycerone phosphate (dihydroxyacetone phosphate) produced in glycolysis. The glycerone phosphate is transformed into an sn-glycerol 3-phosphate (glycerol 3 phosphate) by NADPH-driven glycerol-3-phosphate dehydrogenase. sn-Glycerol 3-phosphate is transformed to a 1-acyl-sn-glycerol 3-phosphate (lysophosphatidic acid). This can be achieved by an sn-glycerol-3-phosphate acyltransferase that interacts either with a long-chain acyl-CoA or with an acyl-[acp]. The 1-acyl-sn-glycerol 3-phosphate is transformed into a 1,2-diacyl-sn-glycerol 3-phosphate (phosphatidic acid) through a 1-acylglycerol-3-phosphate O-acyltransferase. This compound is then converted into a CPD-diacylglycerol through a CTP phosphatidate cytididyltransferase. CPD-diacylglycerol can be transformed either into an L-1-phosphatidylserine or an L-1-phosphatidylglycerol-phosphate through a phosphatidylserine synthase or a phosphatidylglycerophosphate synthase, respectively. The L-1-phosphatidylserine transforms into L-1-phosphatidylethanolamine through a phosphatidylserine decarboxylase. On the other hand, L-1-phosphatidylglycerol-phosphate gets transformed into an L-1-phosphatidyl-glycerol through a phosphatidylglycerophosphatase. These 2 products combine to produce a cardiolipin and an ethanolamine. The L-1 phosphatidyl-glycerol can also interact with cardiolipin synthase resulting in a glycerol and a cardiolipin.

References:
PMID 8041620, PMID 9278503, PMID 16738553, PMID 10074094, PMID 6251087, PMID 6997313, PMID 1557036, PMID 2995358, PMID 2002065, PMID 9205837, PMID 3042771, PMID 7610040, PMID 2846511, PMID 8940025, PMID 9097039, PMID 2846510, PMID 8905232

Pathway: Cardiolipin Biosynthesis CL(16:0/16:0/14:0/18:1(9Z)) (SMP0671791)